# beta-Lactam resistance - Rhizobium sp. C104
KEGG pathway rhic01501
Organism: Rhizobium sp. C104 (Prokaryotes > Bacteria > Alphaproteobacteria > Rhizobium)
Genes are placed on KEGG's reference pathway by orthology. The organism may not use every step.
Only part of this genome's gene assignments is listed here.
Class: Human Diseases > Drug resistance: antimicrobial

## Interactions and regulation (reference wiring, genes placed by orthology)
- MF410_02170 [ampC] inhibits beta-Lactam antibiotics.

## Genes
- MF410_02170: beta-lactamase [K01467; EC 3.5.2.6]
